One subsystem of 1929999.0 (lanl/friendlyNets), a genome-scale metabolic model of Bacteroides sp. Phil13: 4 reactions and 3 genes.
The model file names no subsystems; reactions are grouped by the subsystem or pathway that their identifiers have in BiGG, VMH, KEGG or MetaCyc, so a group may be only a fragment of its pathway.

- 1-4-Dihydroxy-2-naphthoate + Farnesylfarnesylgeraniol => 2-Demethylmenaquinol 8 + CO2 + PPi in the cytosol. 1,4-dihydroxy-2-naphthoate octaprenyltransferase (EC 2.5.1.74), encoded by WP_005808253.1.
- S-Adenosyl-L-methionine + 2-Demethylmenaquinol 8 <=> S-Adenosyl-homocysteine + H+ + Menaquinol 8 in the cytosol. S-adenosylmethione:2-demthylmenaquinole methyltransferase (menaquinone 8) (EC 2.1.1.163), encoded by WP_122141658.1.
- H2O + GTP => Formate + H+ + 7,8-Dihydroneopterin 3'-triphosphate in the cytosol. GTP 7,8-8,9-dihydrolase (EC 3.5.4.16), encoded by WP_005821937.1.
- S-Adenosyl-L-methionine + 2-Octaprenyl-3-methyl-5-hydroxy-6-methoxy-1,4-benzoquinone => S-Adenosyl-homocysteine + H+ + Ubiquinol-8 in the cytosol. 5-demethylubiquinone-8 methyltransferase (EC 2.1.1.64), no gene assigned.

Subsystem: superpathway of chorismate metabolism